AGORA2 Staphylococcus epidermidis NIHLM067: Vitamin A metabolism
Organism: Staphylococcus epidermidis NIHLM067
4 reactions and 6 genes.

- NAD+ + All-trans-Retinol ⇌ H+ + NADH + All-trans-Retinal in the cytosol. Retinol Dehydrogenase (All-Trans) (EC 1.1.1.1, 1.1.1.105), encoded by HMPREF9991_RS10800 or HMPREF9991_RS09885 or WP_002484496.1. Rhea 21287; KEGG R02124; MetaNetX MNXR103439.
- All-trans-Retinol ⇌ 11-cis-retinol in the cytosol. Retinol Isomerase (11-Cis) (EC 5.2.1.7), encoded by tpiA [WP_001829574.1]. MetaNetX MNXR104002.
- Palmitoyl-CoA (n-C16:0CoA) + 11-cis-retinol ⇌ 11-Cis-Retinyl-Palmitate + CoA in the cytosol. Long-Chain-Alcohol O-Fatty-Acyltransferase (EC 2.3.1.75, 2.3.1.76, 2.3.1.135), encoded by HMPREF9991_RS10700 or pta [WP_001832032.1]. KEGG R08381.
- Acyl coenzyme A + All-trans-Retinol ⇌ Retinyl Ester + CoA + H+ in the cytosol. Acyl-CoA:retinol O-acyltransferase, encoded by pta [WP_001832032.1] or HMPREF9991_RS10700.